RBA model of TFA model of The Consensus Genome-Scale Metabolic Model of Yeast (SchubertP/DeleteriousGenes): Exchange reaction
Organism: Saccharomyces cerevisiae S288C
283 reactions.

Boundary reactions, extracellular, leaves the system: (1->3)-beta-D-glucan; 2',3'-cyclic AMP; 2',3'-cyclic CMP; 2',3'-cyclic GMP; 2',3'-cyclic UMP; 2-aminobutanoate; 2-methylbutyl acetate; 2-methylbutanal; 2-methylbutanol; isobutyraldehyde; 2-phospho-D-glyceric acid; 2-phosphoglycolate; 2-phenylethanol; 3'-AMP; 2-isopropylmalate; 3'-GMP; 3-methylbutanal; (S)-3-methyl-2-oxopentanoate; 3-phosphonato-D-glycerate(3-); 3-sulfino-L-alanine; 3'-UMP; 14-demethyllanosterol; gamma-aminobutyrate; (4-hydroxyphenyl)acetaldehyde; 5-aminolevulinate; 5-dehydro-D-gluconate; 5-formyltetrahydrofolic acid; 6-phospho-D-gluconate; 8-amino-7-oxononanoate; Ala-Gly; Ala-Glu; L-cysteate; L-arabinitol; acetate; acetoacetate; acetaldehyde; N-acetyl-L-cysteine; N-acetyl-L-glutamate; 1-acylglycerophosphocholine; N(alpha)-acetyl-L-methionine; adenine; adenosine; 2-oxoglutarate; Ala-Thr; Ala-Asp; Ala-Gln; Ala-His; Ala-Leu; L-alanine; allantoin; allantoate; S-adenosyl-L-methionine; adenosine 2'-phosphate; AMP; D-arabinose; L-arabinose; L-arginine; N(omega)-phospho-L-arginine; L-asparagine; L-aspartate; (R,R)-2,3-butanediol; butyrate; carbamoyl phosphate; choline; choline phosphate; citrate; L-citrulline; CMP; carbon dioxide; (R)-carnitine; cytosine; L-cysteine; cysteamine; cytidine; 2'-deoxyadenosine; 7,8-diaminononanoate; decanoate; deoxycytidine; laurate; 2'-deoxyguanosine; glycerone; 2'-deoxyinosine; dTTP; 2'-deoxyuridine; episterol; ergosterol; ergosta-5,7,22,24(28)-tetraen-3beta-ol; ethyl octanoate; ethanolamine; ethyl acetate; O-phosphoethanolamine; ethyl benzoate; ethyl butanoate; ethyl decanoate; ethyl hexanoate; ethyl isobutyrate; ethyl (2R)-lactate; ethyl (2S)-lactate; ethyl 2-methylbutyrate; ethyl propionate; ethyl pyruvate; ethanol; fecosterol; FMN; folate; formate; D-fructose; fumarate; D-glucose 1-phosphate; sn-glycero-3-phosphocholine; 1-(sn-glycero-3-phospho)-1D-myo-inositol; D-glucose 6-phosphate; D-galactose; D-galacturonate; alpha-D-glucosamine 6-phosphate; D-Glucosamine; glycolaldehyde; L-glutamine; L-glutamate; glyoxylate; Gly-Asn; L-glycine; Gly-Gln; Gly-Glu; Gly-Met; glycerol 1-phosphate; glycerol 2-phosphate(2-); glycerol; GMP; guanosine; glutathione disulfide; glutathione; guanine; hydrogen sulfide; palmitate; palmitoleate; heme a; L-histidine; L-homoserine; hexanoate; hypoxanthine; hexadecanal; isoamyl acetate; isoamylol; isobutyl acetate; isobutanol; indol-3-ylacetaldehyde; L-isoleucine; tryptophol; inosine.
Boundary reactions, extracellular, leaves the system: 2-hydroxyethane-1-sulfonate; (R)-lactate; (S)-lactate; lanosterol; L-leucine; L-lysine; methyl alpha-D-glucopyranoside; (S)-malate; maltose; alpha-maltotriose; D-mannose 1-phosphate; D-mannose 6-phosphate; D-mannose; melibiose; methanol; Met-Ala; L-methionine; L-Methionine S-oxide; (R)-mevalonate; S-methyl-L-methionine; NMN; oxaloacetate; stearate; oleate; octanoate; ornithine; phenylacetaldehyde; 6-O-alpha-D-glucopyranosyl-D-fructofuranose; adenosine 3',5'-bismonophosphate; Pectin; phosphoenolpyruvate; L-phenylalanine; phenethyl acetate; propanal; diphosphate; propanol; triphosphate; L-proline; O-phosphonatooxy-D-serine(2-); 3-phospho-serine; putrescine; pyruvate; raffinose; D-ribose; riboflavin; N,N'-diformyldityrosine; thymidine 3'-monophosphate; thymidine 5'-monophosphate; guanosine 2'-monophosphate; cysteamine S-phosphate; uridine 2'-phosphate; cytidine 2'-phosphate; turanose; 3-oxalomalate(3-); hexyl acetate; methional; methionol; tyrosol; tyrosyl acetate; methionyl acetate; propyl acetate; diethyl succinate; monoethyl succinate; benzyl acetate; D-glucitol; L-glucitol; L-serine; sulphite; spermidine; spermine; L-sorbose; succinate; sucrose; D-tagatose; taurine; taurocholate; TMP; TDP; L-threonine; O-phospho-L-threonine; thymidine; trehalose; L-tryptophan; myristate; L-tyrosine; O(4)-phospho-L-tyrosine; UMP; uracil; Urea; uridine; L-valine; 9H-xanthine; xanthosine; D-xylose; xylitol; zymosterol.
Boundary reactions, extracellular, both ways: 4-aminobenzoate; biotin; Ca(2+); chloride; Cu2(+); iron(2+); D-glucose; H2O; H+; myo-inositol; potassium; Mg(2+); Mn(2+); sodium; nicotinate; ammonium; oxygen; phosphate; (R)-pantothenate; pyridoxine; sulphate; thiamine; Zn(2+).
Boundary reactions, extracellular, closed by default: bicarbonate.
Boundary reactions, cytoplasm, closed by default: lipid backbone; lipid chain; C16:0 chain; C16:1 chain; C18:0 chain; C18:1 chain; C24:0 chain; C26:0 chain.
Boundary reactions, cytoplasm, leaves the system: trimethylenediamine.
Boundary reactions, mitochondrion, enters the system: Apocytochrome c; Apoprotein; Sulfur donor.
Boundary reactions, mitochondrion, leaves the system: 5'-Deoxyadenosine.